One subsystem of AGORA2 Dolosigranulum pigrum KPL1931 CDC4294 98, a genome-scale metabolic model of Dolosigranulum pigrum KPL1931 CDC4294 98, version 2.01: 12 reactions.

- 4-hydroxybenzoate + all-trans-Octaprenyl diphosphate => 3-Octaprenyl-4-hydroxybenzoate + Diphosphate in the cytosol. Hydroxybenzoate octaprenyltransferase (EC 2.5.1.39), no gene assigned.
- 3-Octaprenyl-4-hydroxybenzoate + H+ => 2-Octaprenylphenol + CO2 in the cytosol. Octaprenyl-hydroxybenzoate decarboxylase (EC 4.1.1.-), no gene assigned.
- 2-Octaprenylphenol + 2 ATP + 3 H2O + NAD+ => 2-Octaprenyl-6-hydroxyphenol + 2 ADP + 3 H+ + NADH + 2 phosphate in the cytosol. 2-Octaprenylphenol hydroxylase (anaerobic), no gene assigned.
- 2-Octaprenyl-6-hydroxyphenol + S-Adenosyl-L-methionine => 2-Octaprenyl-6-methoxyphenol + S-Adenosyl-L-homocysteine + H+ in the cytosol. 2-octaprenyl-6-hydroxyphenol methylase (EC 2.1.1.222, 2.1.1.64), no gene assigned.
- 2-Octaprenyl-6-methoxyphenol + 2 ATP + 3 H2O + NAD+ => 2-Octaprenyl-6-methoxy-1,4-benzoquinol + 2 ADP + 3 H+ + NADH + 2 phosphate in the cytosol. 2-octaprenyl-6-methoxyphenol hydroxylase (anaerobic) (EC 1.14.13.-), no gene assigned.
- 2-Octaprenyl-6-methoxy-1,4-benzoquinol + S-Adenosyl-L-methionine => 2-Octaprenyl-3-methyl-6-methoxy- 1,4-benzoquinol + S-Adenosyl-L-homocysteine + H+ in the cytosol. 2-Octaprenyl-6-methoxy-benzoquinol methylase (EC 2.1.1.201), no gene assigned.
- 2-Octaprenyl-3-methyl-6-methoxy- 1,4-benzoquinol + 2 ATP + 3 H2O + NAD+ => 2-Octaprenyl-3-methyl-5-hydroxy-6-methoxy-1,4-benzoquinol + 2 ADP + 3 H+ + NADH + 2 phosphate in the cytosol. 2-Octaprenyl-3-methyl-6-methoxy-1,4-benzoquinol hydroxylase (anaerobic) (EC 1.14.13.-), no gene assigned.
- 2-Octaprenyl-3-methyl-5-hydroxy-6-methoxy-1,4-benzoquinol + S-Adenosyl-L-methionine => S-Adenosyl-L-homocysteine + H+ + Ubiquinol-8 in the cytosol. 3-Dimethylubiquinonol 3-methyltransferase (EC 2.1.1.64), no gene assigned.
- S-Adenosyl-L-homocysteine + H+ + Menaquinone 7 => 2-Demethylmenaquinone 7 + S-Adenosyl-L-methionine in the cytosol. S-adenosylmethione:2-demthylmenaquinone methyltransferase (menaquinone 7), reversed (EC 2.1.1.163), no gene assigned.
- 2-Demethylmenaquinone 7 + CO2 + NADH + Diphosphate => 1,4-Dihydroxy-2-naphthoate + all-trans-Heptaprenyl diphosphate + NAD+ in the cytosol. 1,4-dihydroxy-2-naphthoate polyprenyltransferase (EC 2.5.1.74), no gene assigned.
- 1,4-Dihydroxy-2-naphthoate + H+ + all-trans-Octaprenyl diphosphate => 2-Demethylmenaquinol 8 + CO2 + Diphosphate in the cytosol. 1,4-dihydroxy-2-naphthoate octaprenyltransferase (EC 2.5.1.74), no gene assigned.
- 2-Demethylmenaquinone 8 + S-Adenosyl-L-methionine => S-Adenosyl-L-homocysteine + H+ + Menaquinone 8 in the cytosol. S-adenosylmethione:2-demthylmenaquinone methyltransferase (menaquinone 8), no gene assigned.

Subsystem: Ubiquinone and other terpenoid-quinone biosynthesis